Pyrimidine synthesis in Escherichia coli MP021017 5
Subsystem of AGORA2 Escherichia coli MP021017 5, a genome-scale metabolic model of Escherichia coli MP021017 5, version 2.01. It holds 23 reactions and 21 genes.

reaction | equation | compartment | EC | gene rule | PMID
Carbamoyl-Phosphate Synthase (Glutamine-Hydrolysing) | 2 ATP + L-glutamine + H2O + Bicarbonate → 2 ADP + Carbamoyl phosphate + L-glutamate + 2 H+ + phosphate | cytosol | 6.3.5.5 | 1116061.3.67_4.peg or 1116061.3.68_1.peg | -
aspartate carbamoyltransferase | L-aspartate + Carbamoyl phosphate → N-Carbamoyl-L-aspartate + H+ + phosphate | cytosol | 2.1.3.2 | 1116061.3.4756_5.peg | -
Dihydroorotase | (S)-dihydroorotate + H2O ⇌ N-Carbamoyl-L-aspartate + H+ | cytosol | 3.5.2.3 | 1116061.3.1218_6.peg | -
CTP Synthase (Glutamine) | ATP + L-glutamine + H2O + UTP → ADP + CTP + L-glutamate + 2 H+ + phosphate | cytosol | 6.3.4.2 | 1116061.3.3086_19.peg | -
dihydoorotic acid dehydrogenase (quinone8) | (S)-dihydroorotate + Ubiquinone-8 → Orotate + Ubiquinol-8 | cytosol | 1.3.5.2 | 1116061.3.1009_12.peg | -
Orotidine-5-phosphate pyrophosphate phosphoribosyltransferase | Orotate + 5-Phospho-alpha-D-ribose 1-diphosphate → Orotidine 5-phosphate + Diphosphate | cytosol | 2.4.2.10 | 1116061.3.4084_13.peg | -
Orotidine-5-Phosphate Decarboxylase | H+ + Orotidine 5-phosphate → CO2 + UMP | cytosol | 4.1.1.23 | 1116061.3.1437_14.peg | -
dihydroorotic acid (menaquinone-8) | (S)-dihydroorotate + Menaquinone 8 → Menaquinol 8 + Orotate | cytosol | 1.3.5.2 | 1116061.3.1009_12.peg | -
Uridine Kinase (ATP:Uridine) | ATP + Uridine → ADP + H+ + UMP | cytosol | 2.7.1.213, 2.7.1.48 | ECMP0210175_RS11855 or WP_001474427.1 or (ECMP0210175_RS15645 or WP_001685426.1) | -
cytidine kinase (dCTP:Cytidine) | Cytidine + dCTP → CMP + dCDP + H+ | cytosol | 2.7.1.48 | ECMP0210175_RS11855 or (ECMP0210175_RS15645 or WP_001685426.1) | -
cytidine kinase (dUTP:Cytidine) | Cytidine + dUTP → CMP + dUDP + H+ | cytosol | 2.7.1.48 | ECMP0210175_RS11855 or (WP_001685426.1 or ECMP0210175_RS15645) | -
cytidine kinase (dATP:Cytidine) | Cytidine + dATP → CMP + dADP + H+ | cytosol | 2.7.1.48 | ECMP0210175_RS11855 or (WP_001685426.1 or ECMP0210175_RS15645) | -
cytidine kinase (dGTP:Cytidine) | Cytidine + dGTP → CMP + dGDP + H+ | cytosol | 2.7.1.48 | ECMP0210175_RS11855 or (ECMP0210175_RS15645 or WP_001685426.1) | -
cytidine kinase (dTTP:Cytidine) | Cytidine + dTTP → CMP + dTDP + H+ | cytosol | 2.7.1.48 | ECMP0210175_RS11855 or (WP_001685426.1 or ECMP0210175_RS15645) | -
uridine kinase (GTP:Uridine) | GTP + Uridine → GDP + H+ + UMP | cytosol | 2.7.1.48 | ECMP0210175_RS11855 or WP_001474427.1 or (ECMP0210175_RS15645 or WP_001685426.1) | -
uridine kinase (ITP:Uridine) | ITP(3-) + Uridine → H+ + IDP(3-) + UMP | cytosol | 2.7.1.48 | ECMP0210175_RS11855 or WP_001474427.1 or (ECMP0210175_RS15645 or WP_001685426.1) | -
uridine kinase (UTP:Uridine) | Uridine + UTP → H+ + UDP + UMP | cytosol | 2.7.1.48 | ECMP0210175_RS11855 or (WP_001685426.1 or ECMP0210175_RS15645) | -
uridine kinase (dCTP:Uridine) | dCTP + Uridine → dCDP + H+ + UMP | cytosol | 2.7.1.48 | ECMP0210175_RS11855 or (WP_001685426.1 or ECMP0210175_RS15645) | -
uridine kinase (dUTP:Uridine) | dUTP + Uridine → dUDP + H+ + UMP | cytosol | 2.7.1.48 | ECMP0210175_RS11855 or (WP_001685426.1 or ECMP0210175_RS15645) | -
uridine kinase (dATP:Uridine) | dATP + Uridine → dADP + H+ + UMP | cytosol | 2.7.1.48 | ECMP0210175_RS11855 or (WP_001685426.1 or ECMP0210175_RS15645) | -
uridine kinase (dGTP:Uridine) | dGTP + Uridine → dGDP + H+ + UMP | cytosol | 2.7.1.48 | ECMP0210175_RS11855 or (ECMP0210175_RS15645 or WP_001685426.1) | -
uridine kinase (dTTP:Uridine) | dTTP + Uridine → dTDP + H+ + UMP | cytosol | 2.7.1.48 | ECMP0210175_RS11855 or (ECMP0210175_RS15645 or WP_001685426.1) | -
yUMP synthetase | alpha-D-Ribose 5-phosphate + uracil ⇌ H2O + Pseudouridine 5-phosphate | cytosol | 4.2.1.70 | (ECMP0210175_RS13175 and ECMP0210175_RS17925) or (ECMP0210175_RS07080 and (WP_001685346.1 or ECMP0210175_RS14580) and ECMP0210175_RS06455 and ECMP0210175_RS06190 and ECMP0210175_RS00485 and ECMP0210175_RS12485) | -